One subsystem of 1290428.3 (emmamglass/PATHGENN), a genome-scale metabolic model of Rickettsia prowazekii str. Breinl: 5 reactions and 4 genes.
The model file names no subsystems; reactions are grouped by the subsystem or pathway that their identifiers have in BiGG, VMH, KEGG or MetaCyc, so a group may be only a fragment of its pathway.
The model names genes by KEGG entries, such as rpr:RP454. These are probably homologs, not this organism's own genes.

1. Udp-N-Acetylglucosamine Diphosphorylase, EC 2.7.7.23
   N-Acetyl-D-glucosamine1-phosphate + UTP ⇌ PPi + UDP-N-acetylglucosamine  (cytosol)
   Genes: rpr:RP454

2. Phosphoenolpyruvate:Udp-N-Acetyl-D-Glucosamine 1-Carboxyvinyl-Transferase, EC 2.5.1.7
   Phosphoenolpyruvate + UDP-N-acetylglucosamine → UDP-N-acetylglucosamine enolpyruvate + Phosphate  (cytosol)
   Genes: rpr:RP579

3. UDP-N-acetylmuramate:NADP+ oxidoreductase, EC 1.1.1.158, 1.3.1.98
   UDP-MurNAc + NADP ⇌ NADPH + H+ + UDP-N-acetylglucosamine enolpyruvate  (cytosol)
   Genes: rpo:MA1_01205

4. UDP-N-acetylmuramate:NADP+ oxidoreductase, EC 1.1.1.158, 1.3.1.98
   UDP-MurNAc + NAD ⇌ NADH + H+ + UDP-N-acetylglucosamine enolpyruvate  (cytosol)
   Genes: rpo:MA1_01205

5. UDP-N-acetyl-D-glucosamine 2-epimerase, EC 5.1.3.14
   UDP-N-acetylglucosamine ⇌ UDP-N-acetyl-D-mannosamine  (cytosol)
   Genes: rpr:RP334

Genes: rpr:RP454, rpr:RP579, rpo:MA1_01205, rpr:RP334

Subsystem: Amino sugar and nucleotide sugar metabolism